Path2Models BMID000000142711: Reactions with no subsystem
Organism: Lactococcus lactis subsp. cremoris A76
15 reactions and 24 genes.

reaction | equation | compartment | EC | gene rule | PMID
succinate:acceptor oxidoreductase | AH2 + fumarate(2-) <=> succinate(2-) + an oxidized electron acceptor | intracellular | 1.3.99.1 | llh_6155 | -
R02508 | H(+) + succinate(2-) + cystathionine <=> L-cysteine zwitterion + O-succinyl-L-homoserinate(1-) | intracellular | 2.5.1.48 | llh_11050 | -
O3-acetyl-L-serine:thiosulfate 2-amino-2-carboxyethyltransferase (reducing, L-cysteine-forming) | H(+) + thioredoxin + trioxidosulfanidosulfate(1-) + O-acetyl-L-serine zwitterion <=> thioredoxin disulfide + acetate + L-cysteine zwitterion + HSO(3)(-) | intracellular | 2.5.1.47, 2.5.1.49, 4.2.99.8 | llh_10335 or llh_8900 or llh_0325 | -
citrate oxaloacetate-lyase (forming acetate from the pro-S carboxymethyl group of citrate) | citrate <=> acetate + oxaloacetate | intracellular | 4.1.3.6 | llh_9625 | -
Cystathionine L-homocysteine-lyase (deaminating) | H2O + cystathionine <=> homocysteine zwitterion + NH4(+) + pyruvate | intracellular | 4.4.1.8 | llh_11045 or llh_8905 | -
2-Acetolactate pyruvate-lyase (carboxylating) | pyruvate + 2-Hydroxyethyl-ThPP <=> H(+) + 2-acetyllactate + Thiamine diphosphate | intracellular | 2.2.1.6 | llh_6605 or llh_6610 or llh_6820 | -
pyruvate:NAD+ 2-oxidoreductase (CoA-acetylating) | CoA + pyruvate + NAD(+) <=> NADH(2-) + CO(2) + acetyl-CoA(4-) | intracellular | 1.2.1.-, 1.2.1.51, 1.2.4.1, 1.8.1.4, 2.3.1.12 | llh_0195 or llh_0200 or llh_0205 or llh_0210 or llh_9665 | -
Acetyl-CoA:carbon-dioxide ligase (ADP-forming) | acetyl-CoA(4-) + Carboxybiotin-carboxyl-carrier protein <=> malonyl-CoA(5-) + Holo-[carboxylase] | intracellular | 6.4.1.2 | llh_8910 or llh_8915 or llh_8920 or llh_8930 | -
biotin-carboxyl-carrier-protein:carbon-dioxide ligase (ADP-forming) | ATP + bicarbonate + Holo-[carboxylase] <=> Carboxybiotin-carboxyl-carrier protein + ADP + phosphate | intracellular | 6.3.4.14 | llh_8920 or llh_8910 or llh_8915 or llh_8930 | -
2-Oxoglutarate dehydrogenase complex | CoA + 2-oxoglutarate + NAD(+) <=> NADH(2-) + CO(2) + succinyl-CoA(5-) | intracellular | 1.2.1.52, 1.2.4.2, 1.8.1.4, 2.3.1.61 | llh_0195 | -
2-oxoglutarate:[dihydrolipoyllysine-residue succinyltransferase]-lipoyllysine 2-oxidoreductase (decarboxylating, acceptor-succinylating) | 2 H(+) + 2-oxoglutarate + Enzyme N6-(lipoyl)lysine <=> CO(2) + [Dihydrolipoyllysine-residue succinyltransferase] S-succinyldihydrolipoyllysine | intracellular | 1.2.4.2 | llh_0195 | -
RXN-13158.c | NAD(+) + (2R,3S)-3-isopropylmalate(2-) <=> NADH(2-) + CO(2) + 4-methyl-2-oxopentanoate | intracellular | 1.1.1.85 | llh_6655 | -
citrate hydroxymutase | isocitrate(3-) <=> citrate | intracellular | 4.2.1.3 | llh_9620 | -
3-isopropylmalate dehydratase | (2S)-2-isopropylmalate(2-) <=> (2R,3S)-3-isopropylmalate(2-) | intracellular | 4.2.1.33 | llh_6640 or llh_6630 | -
BIOMASS_REACTION | glycine + L-tyrosine zwitterion + L-aspartate(1-) + L-lysinium(1+) + L-threonine zwitterion + L-isoleucine zwitterion + L-leucine zwitterion + L-valine zwitterion + L-argininium(1+) + L-asparagine zwitterion + glutamate(1-) + L-glutamine zwitterion + L-proline + L-histidine zwitterion + L-alanine zwitterion + L-serine + L-cysteine zwitterion + L-methionine zwitterion + L-phenylalanine + L-tryptophan zwitterion + AMP + GMP(3-) + CMP + UMP(2-) + dAMP + dGMP(2-) + dCMP(2-) + dTMP + glycogen + ATP => ADP + phosphate + biomass | biomass | - | - | -

Genes: llh_6155, llh_8920, llh_8910, llh_8915, llh_8930, llh_10335, llh_8900, llh_0325, llh_6605, llh_6610, llh_6820, llh_11050, llh_11045, llh_8905, llh_9620, llh_0195, llh_0200, llh_0205, llh_0210, llh_9665, llh_9625, llh_6655, llh_6640, llh_6630